One subsystem of AGORA2 Staphylococcus aureus M1565, a genome-scale metabolic model of Staphylococcus aureus M1565, version 2.01: 14 reactions and 13 genes.

1. 3,4-Dihydroxy-2-butanone-4-phosphate synthase, EC 4.1.99.12
   D-ribulose 5-phosphate(2-) => 3,4-dihydroxy-2-butanone 4-phosphate + Formate + H+  (cytosol)
   Genes: 1158505.3.108_6.peg
   MetaNetX MNXR26412

2. riboflavin synthase, EC 2.5.1.9
   4-(1-D-Ribitylamino)-5-aminouracil + 3,4-dihydroxy-2-butanone 4-phosphate => 6,7-Dimethyl-8-(1-D-ribityl)lumazine + 2 H2O + phosphate  (cytosol)
   Genes: 1158505.3.107_8.peg
   MetaNetX MNXR82301

3. riboflavin synthase, EC 2.5.1.9
   2 6,7-Dimethyl-8-(1-D-ribityl)lumazine => 4-(1-D-Ribitylamino)-5-aminouracil + Riboflavin  (cytosol)
   Genes: 1158505.3.109_10.peg
   MetaNetX MNXR84099

4. Riboflavin Kinase, EC 2.7.1.26
   ATP + Riboflavin => ADP + FMN + H+  (cytosol)
   Genes: 1158505.3.2199_17_19.peg
   KEGG R00549; MetaNetX MNXR103429

5. FMN Adenylyltransferase, EC 2.7.7.2
   ATP + FMN + H+ => FAD + Diphosphate  (cytosol)
   Genes: 1158505.3.2199_17_19.peg
   Rhea 17240; KEGG R00161; MetaNetX MNXR95501

6. FMN reductase, EC 1.5.1.29
   FMN + H+ + NADH => Reduced FMN + NAD+  (cytosol)
   Genes: UEQ_RS10570
   MetaNetX MNXR69003

7. diaminohydroxyphosphoribosylaminopryrimidine deaminase (25drapp), EC 3.5.4.26
   2,5-Diamino-6-(ribosylamino)-4-(3H)-pyrimidinone 5-phosphate + H2O + H+ => 5-Amino-6-(5-phosphoribosylamino)uracil + Ammonium  (cytosol)
   Genes: 1158505.3.110_2_5.peg

8. 5-amino-6-(5-phosphoribosylamino)uracil reductase, EC 1.1.1.193
   5-Amino-6-(5-phosphoribosylamino)uracil + H+ + NADPH => 5-Amino-6-(5-phosphoribitylamino)uracil + NADP+  (cytosol)
   Genes: 1158505.3.110_2_5.peg
   MetaNetX MNXR745

9. pyrimidine phosphatase, EC 3.1.3.-
   5-Amino-6-(5-phosphoribitylamino)uracil + H2O => 4-(1-D-Ribitylamino)-5-aminouracil + phosphate  (cytosol)
   Genes: 1158505.3.1856.peg
   MetaNetX MNXR4352

10. Ferroxidase, EC 1.16.3.1
   4 Fe2+ + 4 H+ + O2 => 4 Fe3+ + 2 H2O  (cytosol)
   Genes: UEQ_RS06165
   MetaNetX MNXR2250

11. GTP cyclohydrolase II, EC 3.5.4.25
   GTP + 3 H2O => 2,5-Diamino-6-hydroxy-4-(5-phosphoribosylamino)-pyrimidine + Formate + 2 H+ + Diphosphate  (cytosol)
   Genes: 1158505.3.108_6.peg
   MetaNetX MNXR2835

12. diaminohydroxyphosphoribosylaminopyrimidine deaminase, EC 3.5.4.26
   2,5-Diamino-6-hydroxy-4-(5-phosphoribosylamino)-pyrimidine + H2O + H+ => 5-Amino-6-(5-phosphoribosylamino)uracil + Ammonium  (cytosol)
   Genes: UEQ_RS04565 and UEQ_RS04565
   MetaNetX MNXR82287

13. GTP diphosphokinase, EC 2.7.6.5
   ATP + GTP => AMP + Guanosine 3-diphosphate 5-triphosphate + H+  (cytosol)
   Genes: UEQ_RS17275 or (UEQ_RS13695 or UEQ_RS07965)
   MetaNetX MNXR69192

14. 5-Nucleotidase (dTMP), EC 3.1.3.35, 3.1.3.5, 3.1.3.89
   H2O + NMN => phosphate + N-Ribosylnicotinamide  (cytosol)
   Genes: UEQ_RS09100
   MetaNetX MNXR15016

Genes: 1158505.3.110_2_5.peg, 1158505.3.108_6.peg, UEQ_RS04565, UEQ_RS06165, 1158505.3.2199_17_19.peg, UEQ_RS10570, UEQ_RS17275, UEQ_RS13695, UEQ_RS07965, UEQ_RS09100, 1158505.3.1856.peg, 1158505.3.107_8.peg, 1158505.3.109_10.peg

Subsystem: Vitamin B2 metabolism